AGORA2 Prevotella baroniae F0067: Urea cycle
Organism: Prevotella baroniae F0067
4 reactions and 3 genes.
Reactions are grouped by the subsystem they have in other AGORA2 strains.

1. Acetylornithine deacetylase, reversible (ACODAr), EC 3.5.1.14, 3.5.1.16
   N(2)-acetyl-L-ornithine + H2O <=> Acetate + Ornithine  (cytoplasm)
   Genes: HMPREF9135_RS01550
   MetaNetX MNXR30607

2. ornithine carbamoyltransferase (OCBT), EC 2.1.3.3
   Carbamoyl phosphate + Ornithine <=> L-citrulline + H+ + phosphate  (cytoplasm)
   Genes: HMPREF9135_RS01760
   MetaNetX MNXR51003

3. N-acetyl-g-glutamyl-phosphate reductase (AGPR), EC 1.2.1.38
   2-acetamido-5-oxopentanoate + NADP+ + phosphate <=> N-acetyl-L-gamma-glutamyl phosphate(3-) + H+ + NADPH  (cytoplasm)
   Genes: HMPREF9135_RS01740
   MetaNetX MNXR571

4. L-Glutamate 5-Semialdehyde Dehydratase (Spontaneous) (G5SADs)
   L-Glutamate 5-semialdehyde => 1-Pyrroline-5-carboxylate + H2O + H+  (cytoplasm)
   Rhea 28237; KEGG R03314; MetaNetX MNXR99897

Genes: HMPREF9135_RS01550, HMPREF9135_RS01740, HMPREF9135_RS01760